One subsystem of S1SBMLmodel (MolecularBioinformatics/NAD-GSMM), a genome-scale metabolic model of Homo sapiens: 10 reactions and 17 genes.

- CoA + NAD + Pyruvate → Acetyl-CoA + CO2 + NADH in the unknownCompartment2. PDHm Pyruvate + CoA + NAD+ --> Acetyl-CoA + CO2 + NADH + H+ (EC 1.2.4.1, 2.3.1.12, 1.8.1.4), encoded by PDHA1 and PDHB and DLAT and DLD.
- Acetyl-CoA + H2O + Oxaloacetate → Citrate + CoA + H in the unknownCompartment2. CSm Acetyl-CoA + H2O + Oxaloacetate --> Citrate + CoA (EC 2.3.3.1), encoded by CS.
- Citrate ⇌ Isocitrate in the unknownCompartment2. ACONTm Citrate -> Isocitrate (EC 4.2.1.3), encoded by ACO2.
- Isocitrate + NAD → 2-Oxoglutarate + CO2 + NADH in the unknownCompartment2. ICDHxm Isocitrate + NAD(+) = 2-oxoglutarate + CO(2) + NADH (EC 1.1.1.41), encoded by IDH3A and IDH3B and IDH3G.
- Isocitrate + NADP ⇌ 2-Oxoglutarate + CO2 + NADPH in the unknownCompartment2. ICDHyrm Isocitrate + NADP(+) -> 2-oxoglutarate + CO(2) + NADPH (EC 1.1.1.42), encoded by IDH2.
- 2-Oxoglutarate + CoA + NAD → CO2 + NADH + Succinyl-CoA in the unknownCompartment2. AKGDm 2-Oxoglutarate + CoA + NAD+ --> Succinyl-CoA + CO2 + NADH + H+ (EC 1.2.4.2, 1.8.1.4, 2.3.1.61), encoded by OGDH and DLST and DLD.
- CoA + GTP + Succinate ⇌ GDP + Orthophosphate + Succinyl-CoA in the unknownCompartment2. SUCOAS1m GTP + Succinate + CoA --> GDP + Orthophosphate + Succinyl-CoA (EC 6.2.1.4), encoded by SUCLG1 and SUCLG2.
- ATP + CoA + Succinate ⇌ ADP + Orthophosphate + Succinyl-CoA in the unknownCompartment2. SUCOASm ATP + Succinate + CoA --> ADP + Orthophosphate + Succinyl-CoA (EC 6.2.1.5), encoded by SUCLA2.
- Fumarate + H2O ⇌ (S)-Malate in the unknownCompartment2. FUMm Fumarate + H2O --> (S)-Malate (EC 4.2.1.2), encoded by FH.
- (S)-Malate + NAD ⇌ H + NADH + Oxaloacetate in the unknownCompartment2. MDHm (S)-Malate + NAD+ --> Oxaloacetate + NADH + H+ (EC 1.1.1.37), encoded by MDH2.

Subsystem: TCA cycle